Path2Models BMID000000140246: Folate biosynthesis
Organism: Rhodopseudomonas palustris (strain BisA53)
28 reactions and 26 genes.
The model assigns no subsystems; reactions are grouped by the KEGG pathway of their KEGG reaction, so a group may be only a fragment of its pathway. Arrows are two-way because the pipeline did not curate directions.

1. dihydrofolate:NAD+ oxidoreductase (MNXR14999_i), EC 1.5.1.3
   H(+) + NADH(2-) + folate <-> dihydrofolate(2-) + NAD(+)  (intracellular)
   Genes: RPE_2177

2. 5,6,7,8-tetrahydrofolate:NAD+ oxidoreductase (MNXR14705_i), EC 1.5.1.3
   H(+) + NADH(2-) + dihydrofolate(2-) <-> (6S)-5,6,7,8-tetrahydrofolate + NAD(+)  (intracellular)
   Genes: RPE_2177

3. 5,6,7,8-tetrahydrofolate:NAD+ oxidoreductase (MNXR14706_i), EC 1.5.1.3
   2 H(+) + 2 NADH(2-) + folate <-> (6S)-5,6,7,8-tetrahydrofolate + 2 NAD(+)  (intracellular)
   Genes: RPE_2177

4. 5,6,7,8-tetrahydrofolate:NADP+ oxidoreductase (MNXR1561_i), EC 1.5.1.3
   H(+) + dihydrofolate(2-) + NADPH <-> NADP(+) + (6S)-5,6,7,8-tetrahydrofolate  (intracellular)
   Genes: RPE_2177 or MetaCyc_GHR9_2196_MONOMER

5. dihydrofolate:NADP+ oxidoreductase (MNXR2269_i), EC 1.5.1.3
   H(+) + NADPH + folate <-> dihydrofolate(2-) + NADP(+)  (intracellular)
   Genes: RPE_2177

6. 7,8-dihydropteroate:L-glutamate ligase (ADP-forming) (MNXR32670_i), EC 6.3.2.12, 6.3.2.17
   H(+) + dihydrofolate(2-) + ADP + phosphate <-> ATP + L-glutamate + 7,8-dihydropteroate  (intracellular)
   Genes: RPE_0113 or RPE_0457 or MetaCyc_GHR9_115_MONOMER

7. 2-amino-4-hydroxy-6-hydroxymethyl-7,8-dihydropteridine-diphosphate:4-aminobenzoate 2-amino-4-hydroxydihydropteridine-6-methenyltransferase (MNXR55231_i), EC 2.5.1.15
   2-Amino-4-hydroxy-6-hydroxymethyl-7,8-dihydropteridine diphosphate + 4-aminobenzoate <-> diphosphate(3-) + 7,8-dihydropteroate  (intracellular)
   Genes: RPE_1857 or MetaCyc_GHR9_1874_MONOMER

8. 2-amino-4-hydroxy-6-hydroxymethyl-7,8-dihydropteridine:4-aminobenzoate 2-amino-4-hydroxydihydropteridine-6-methenyltransferase (MNXR1587_i), EC 2.5.1.15
   H2O + 7,8-dihydropteroate <-> 4-aminobenzoate + 2-amino-6-(hydroxymethyl)-7,8-dihydropteridin-4-ol  (intracellular)
   Genes: RPE_1857

9. ATP:2-amino-4-hydroxy-6-hydroxymethyl-7,8-dihydropteridine 6'-pyrophosphotransferase (MNXR55638_i), EC 2.7.6.3
   H(+) + 2-Amino-4-hydroxy-6-hydroxymethyl-7,8-dihydropteridine diphosphate + AMP <-> ATP + 2-amino-6-(hydroxymethyl)-7,8-dihydropteridin-4-ol  (intracellular)
   Genes: RPE_1855 or MetaCyc_GHR9_1872_MONOMER

10. 2-amino-4-hydroxy-6-(D-erythro-1,2,3-trihydroxypropyl)-7,8-dihydropteridine glycolaldehyde-lyase (MNXR1567_i), EC 4.1.2.25
   7,8-dihydroneopterin <-> glycolaldehyde + 2-amino-6-(hydroxymethyl)-7,8-dihydropteridin-4-ol  (intracellular)
   Genes: RPE_1856 or MetaCyc_GHR9_1873_MONOMER

11. 4-amino-4-deoxychorismate pyruvate-lyase (MNXR467_i), EC 4.1.3.38
   H(+) + pyruvate + 4-aminobenzoate <-> 4-amino-4-deoxychorismate(1-)  (intracellular)
   Genes: MetaCyc_GHR9_3336_MONOMER

12. chorismate:L-glutamine aminotransferase (MNXR30623_i), EC 2.6.1.85
   chorismate(2-) + L-glutamine zwitterion <-> 4-amino-4-deoxychorismate(1-) + L-glutamate  (intracellular)
   Genes: MetaCyc_GHR9_853_MONOMER

13. Tetrahydrofolyl-[Glu](n):L-glutamate gamma-ligase (ADP-forming) (MNXR36005_i), EC 6.3.2.17
   Tetrahydrofolyl-[Glu](n) + ATP + L-glutamate <-> Tetrahydrofolyl-[Glu](n) + ADP + phosphate  (intracellular)
   Genes: RPE_0113 or RPE_0457

14. Tetrahydrofolate:L-glutamate gamma-ligase (ADP-forming) (MNXR55940_i), EC 6.3.2.17
   ATP + (6S)-5,6,7,8-tetrahydrofolate + L-glutamate <-> a tetrahydrofolate-glutamate + ADP + phosphate  (intracellular)
   Genes: RPE_0113 or RPE_0457

15. GTP 8,9-lyase (cyclic pyranopterin monophosphate-forming) (MNXR61132_i), EC 4.1.99.18
   H2O + GTP <-> diphosphate(3-) + cyclic pyranopterin monophosphate hydrate  (intracellular)
   Genes: RPE_1984 or RPE_2589

16. R09395 (MNXR61133_i)
   cyclic pyranopterin monophosphate hydrate + 2 a sulfur acceptor <-> Molybdopterin  (intracellular)
   Genes: RPE_0926 or RPE_0927

17. R04638 (MNXR1717_i), EC 3.6.1.-, 3.6.1.n4
   H2O + 7,8-dihydroneopterin 3'-triphosphate(4-) <-> H(+) + diphosphate(3-) + 7,8-dihydroneopterin 3'-phosphate(2-)  (intracellular)

18. R04621 (MNXR1716_i), EC 3.6.1.-
   phosphate + 7,8-dihydroneopterin <-> 7,8-dihydroneopterin 3'-phosphate(2-) + H2O  (intracellular)

19. 5,6,7,8-tetrahydrofolate:NADP+ oxidoreductase (MNXR14707_i), EC 1.5.1.3
   2 H(+) + 2 NADPH + folate <-> 2 NADP(+) + (6S)-5,6,7,8-tetrahydrofolate  (intracellular)
   Genes: RPE_2177

20. 7-aminomethyl-7-carbaguanine:NADP+ oxidoreductase (MNXR8748_i), EC 1.7.1.13
   3 H(+) + 7-cyano-7-deazaguanine + 2 NADPH <-> 7-ammoniomethyl-7-deazaguanine + 2 NADP(+)  (intracellular)
   Genes: RPE_2606 or MetaCyc_GHR9_2630_MONOMER

21. GTP 8,9-hydrolase (MNXR59148_i), EC 3.5.4.16
   H(+) + H2O + GTP <-> Formamidopyrimidine nucleoside triphosphate  (intracellular)
   Genes: RPE_0796 or RPE_2348

22. formamidopyrimidine nucleoside triphosphate amidohydrolase (MNXR59764_i), EC 3.5.4.16
   H2O + Formamidopyrimidine nucleoside triphosphate <-> 2 H(+) + formate + triaminopyrimidine triphosphate  (intracellular)
   Genes: RPE_0796 or RPE_2348

23. 2,5-Diaminopyrimidine nucleoside triphosphate mutase (MNXR59765_i), EC 3.5.4.16
   H(+) + triaminopyrimidine triphosphate <-> 2,5-Diamino-6-(5'-triphosphoryl-3',4'-trihydroxy-2'-oxopentyl)- amino-4-oxopyrimidine  (intracellular)
   Genes: RPE_0796 or RPE_2348

24. 2-Amino-4-hydroxy-6-(erythro-1,2,3-trihydroxypropyl) dihydropteridine triphosphate hydrolase (MNXR59688_i), EC 3.5.4.16
   H(+) + H2O + 7,8-dihydroneopterin 3'-triphosphate(4-) <-> 2,5-Diamino-6-(5'-triphosphoryl-3',4'-trihydroxy-2'-oxopentyl)- amino-4-oxopyrimidine  (intracellular)
   Genes: RPE_0796 or RPE_2348

25. 7-carboxy-7-carbaguanine:ammonia ligase (ADP-forming) (MNXR19155_i), EC 6.3.4.20
   H(+) + H2O + 7-cyano-7-deazaguanine + ADP + phosphate <-> NH4(+) + ATP + 7-carboxy-7-deazaguanine  (intracellular)
   Genes: RPE_2884

26. 2-Amino-4-hydroxy-6-(erythro-1,2,3-trihydroxypropyl) dihydropteridine triphosphate phosphohydrolase (alkaline optimum) (MNXR603_i), EC 3.1.3.1
   3 H2O + 7,8-dihydroneopterin 3'-triphosphate(4-) <-> 2 H(+) + 3 phosphate + 7,8-dihydroneopterin  (intracellular)
   Genes: RPE_0033 or RPE_3453

27. 2-amino-4-hydroxy-6-(erythro-1,2,3-trihydroxypropyl) dihydropteridine triphosphate lyase (MNXR4511_i), EC 4.2.3.12
   H(+) + triphosphate(4-) + 6-pyruvoyl-5,6,7,8-tetrahydropterin <-> H(+) + 7,8-dihydroneopterin 3'-triphosphate(4-)  (intracellular)
   Genes: RPE_3943 or MetaCyc_GHR9_3982_MONOMER

28. 7,8-dihydroneopterin 3'-triphosphate acetaldehyde-lyase (6-carboxy-5,6,7,8-tetrahydropterin and triphosphate-forming) (MNXR19140_i), EC 4.1.2.50
   H(+) + H2O + 7,8-dihydroneopterin 3'-triphosphate(4-) <-> 2 H(+) + 6-carboxy-5,6,7,8-tetrahydropterin + triphosphate(4-) + acetaldehyde  (intracellular)
   Genes: RPE_3943

Genes: RPE_2177, MetaCyc_GHR9_2196_MONOMER, RPE_0113, RPE_0457, MetaCyc_GHR9_115_MONOMER, RPE_1857, MetaCyc_GHR9_1874_MONOMER, RPE_1855, MetaCyc_GHR9_1872_MONOMER, RPE_1856, MetaCyc_GHR9_1873_MONOMER, RPE_0796, RPE_2348, RPE_0033, RPE_3453, RPE_3943, MetaCyc_GHR9_3982_MONOMER, RPE_1984, RPE_2589, RPE_0926, RPE_0927, RPE_2884, RPE_2606, MetaCyc_GHR9_2630_MONOMER, MetaCyc_GHR9_853_MONOMER, MetaCyc_GHR9_3336_MONOMER